A KEGG organism pathway
Organism: Sphingomonas psychrotolerans (Prokaryotes > Bacteria > Alphaproteobacteria > Sphingomonas) (part 1 of 2)
Derived from the reference map by orthology, which does not show that the pathway is active here.

## Reaction sequence 1
1) D-Fructose 6-phosphate + D-Glyceraldehyde 3-phosphate <=> D-Erythrose 4-phosphate + D-Xylulose 5-phosphate (R01067, EC 2.2.1.1). Catalysed by transketolase: tkt (CVN68_04270), CVN68_12600, CVN68_12605.
2) D-Erythrose 4-phosphate + D-Fructose 6-phosphate <=> Sedoheptulose 7-phosphate + D-Glyceraldehyde 3-phosphate. Sedoheptulose 7-phosphate + D-Glyceraldehyde 3-phosphate <=> D-Erythrose 4-phosphate + D-Fructose 6-phosphate (R08575, EC 2.2.1.2). Catalysed by transaldolase: fsa (CVN68_10905).
3) Sedoheptulose 7-phosphate + D-Glyceraldehyde 3-phosphate <=> D-Ribose 5-phosphate + D-Xylulose 5-phosphate (R01641, EC 2.2.1.1). Catalysed by transketolase: tkt, CVN68_12600, CVN68_12605.
4) D-Xylulose 5-phosphate <=> D-Ribulose 5-phosphate. D-Ribulose 5-phosphate <=> D-Xylulose 5-phosphate (R01529, EC 5.1.3.1). Catalysed by ribulose-phosphate 3-epimerase: CVN68_15355.
5) D-Ribulose 5-phosphate <=> D-Ribose 5-phosphate. D-Ribose 5-phosphate <=> D-Ribulose 5-phosphate (R01056, EC 5.3.1.6). Catalysed by ribose 5-phosphate isomerase B: rpiB (CVN68_15530).

## Reaction sequence 2
1) beta-D-Glucose 6-phosphate <=> D-Glucono-1,5-lactone 6-phosphate. beta-D-Glucose 6-phosphate + NADP+ <=> D-Glucono-1,5-lactone 6-phosphate + NADPH + H+ (R02736, EC 1.1.1.363, 1.1.1.49). Catalysed by glucose-6-phosphate 1-dehydrogenase: zwf (CVN68_05565).
2) D-Glucono-1,5-lactone 6-phosphate <=> 6-Phospho-D-gluconate. D-Glucono-1,5-lactone 6-phosphate + H2O <=> 6-Phospho-D-gluconate (R02035, EC 3.1.1.31). Catalysed by 6-phosphogluconolactonase: pgl (CVN68_05570).
3) 6-Phospho-D-gluconate <=> 2-Dehydro-3-deoxy-6-phospho-D-gluconate. 6-Phospho-D-gluconate <=> 2-Dehydro-3-deoxy-6-phospho-D-gluconate + H2O (R02036, EC 4.2.1.12). Catalysed by phosphogluconate dehydratase: CVN68_05575.
4) 2-Dehydro-3-deoxy-6-phospho-D-gluconate <=> D-Glyceraldehyde 3-phosphate + Pyruvate (R05605, EC 4.1.2.14). Catalysed by 2-dehydro-3-deoxyphosphogluconate aldolase / (4S)-4-hydroxy-2-oxoglutarate aldolase: CVN68_05585.

## Reaction sequence 3
1) Phosphoenolpyruvate + CO2 <=> Oxaloacetate. Orthophosphate + Oxaloacetate <=> H2O + Phosphoenolpyruvate + CO2 (R00345, EC 4.1.1.31). Catalysed by phosphoenolpyruvate carboxylase: CVN68_12675.
2) Oxaloacetate <=> (S)-Malate. (S)-Malate + NAD+ <=> Oxaloacetate + NADH + H+ (R00342, EC 1.1.1.37). Catalysed by malate dehydrogenase: mdh (CVN68_18095).

## Reaction sequence 4 (genes listed for only part of it)
1) CO2 + D-Ribulose 1,5-bisphosphate <=> 3-Phospho-D-glycerate. Reaction R00024. No gene is listed for this step.
2) 3-Phospho-D-glycerate <=> 3-Phospho-D-glyceroyl phosphate. ATP + 3-Phospho-D-glycerate <=> ADP + 3-Phospho-D-glyceroyl phosphate (R01512, EC 2.7.2.3). Catalysed by phosphoglycerate kinase: pgk (CVN68_04280).
3) 3-Phospho-D-glyceroyl phosphate <=> D-Glyceraldehyde 3-phosphate. D-Glyceraldehyde 3-phosphate + Orthophosphate + NAD+ <=> 3-Phospho-D-glyceroyl phosphate + NADH + H+ (R01061, EC 1.2.1.12). Catalysed by glyceraldehyde 3-phosphate dehydrogenase (phosphorylating): gap (CVN68_04275).
4) D-Glyceraldehyde 3-phosphate <=> Glycerone phosphate (R01015, EC 5.3.1.1). Catalysed by triosephosphate isomerase (TIM): CVN68_06295.
5) D-Glyceraldehyde 3-phosphate + Glycerone phosphate <=> D-Fructose 1,6-bisphosphate. D-Fructose 1,6-bisphosphate <=> Glycerone phosphate + D-Glyceraldehyde 3-phosphate (R01068, EC 4.1.2.13). Catalysed by fructose-bisphosphate aldolase, class I: CVN68_04290.
6) D-Fructose 1,6-bisphosphate <=> D-Fructose 6-phosphate. D-Fructose 1,6-bisphosphate + H2O <=> D-Fructose 6-phosphate + Orthophosphate (R00762, EC 3.1.3.11). Catalysed by fructose-1,6-bisphosphatase II / sedoheptulose-1,7-bisphosphatase: glpX (CVN68_12725).
7) D-Fructose 6-phosphate + D-Glyceraldehyde 3-phosphate <=> D-Erythrose 4-phosphate + D-Xylulose 5-phosphate. Reaction R01067 (tkt, CVN68_12600, CVN68_12605), as in step 1 of reaction sequence 1.
8) D-Erythrose 4-phosphate + Glycerone phosphate <=> Sedoheptulose 1,7-bisphosphate. Sedoheptulose 1,7-bisphosphate <=> Glycerone phosphate + D-Erythrose 4-phosphate (R01829, EC 4.1.2.13). Catalysed by fructose-bisphosphate aldolase, class I: CVN68_04290.
9) From the product of step 7: D-Erythrose 4-phosphate + D-Fructose 6-phosphate <=> Sedoheptulose 7-phosphate + D-Glyceraldehyde 3-phosphate. Reaction R08575 (fsa), as in step 2 of reaction sequence 1.
10) From the product of step 8: Sedoheptulose 1,7-bisphosphate <=> Sedoheptulose 7-phosphate. Sedoheptulose 1,7-bisphosphate + H2O <=> Sedoheptulose 7-phosphate + Orthophosphate (R01845, EC 3.1.3.11, 3.1.3.37). Catalysed by fructose-1,6-bisphosphatase II / sedoheptulose-1,7-bisphosphatase: glpX.
11) Sedoheptulose 7-phosphate + D-Glyceraldehyde 3-phosphate <=> D-Ribose 5-phosphate + D-Xylulose 5-phosphate. Reaction R01641 (tkt, CVN68_12600, CVN68_12605), as in step 3 of reaction sequence 1.
12) D-Ribose 5-phosphate <=> D-Ribulose 5-phosphate. Reaction R01056 (rpiB), as in step 5 of reaction sequence 1.
13) From the product of step 11: D-Xylulose 5-phosphate <=> D-Ribulose 5-phosphate. Reaction R01529 (CVN68_15355), as in step 4 of reaction sequence 1.
14) D-Ribulose 5-phosphate <=> D-Ribulose 1,5-bisphosphate. Reaction R01523. No gene is listed for this step.

## Reaction sequence 5 (genes listed for only part of it)
1) beta-D-Glucose 6-phosphate <=> D-Glucono-1,5-lactone 6-phosphate. Reaction R02736 (zwf), as in step 1 of reaction sequence 2. Alternatively: beta-D-Glucose 6-phosphate + NAD+ <=> D-Glucono-1,5-lactone 6-phosphate + NADH + H+ (R10907, EC 1.1.1.363). Catalysed by glucose-6-phosphate 1-dehydrogenase: zwf.
2) D-Glucono-1,5-lactone 6-phosphate <=> 6-Phospho-D-gluconate. Reaction R02035 (pgl), as in step 2 of reaction sequence 2.
3) 6-Phospho-D-gluconate <=> D-Ribulose 5-phosphate. Reaction R01528 or R10221. No gene is listed for this step.
4) D-Ribulose 5-phosphate <=> D-Xylulose 5-phosphate. Reaction R01529 (CVN68_15355), as in step 4 of reaction sequence 1.
5) From the product of step 3: D-Ribulose 5-phosphate <=> D-Ribose 5-phosphate. Reaction R01056 (rpiB), as in step 5 of reaction sequence 1.
6) D-Ribose 5-phosphate + D-Xylulose 5-phosphate <=> Sedoheptulose 7-phosphate + D-Glyceraldehyde 3-phosphate. Reaction R01641 (tkt, CVN68_12600, CVN68_12605), as in step 3 of reaction sequence 1.
7) Sedoheptulose 7-phosphate + D-Glyceraldehyde 3-phosphate <=> D-Erythrose 4-phosphate + D-Fructose 6-phosphate. Reaction R08575 (fsa), as in step 2 of reaction sequence 1.
8) D-Erythrose 4-phosphate + D-Xylulose 5-phosphate <=> D-Fructose 6-phosphate + D-Glyceraldehyde 3-phosphate. Reaction R01067 (tkt, CVN68_12600, CVN68_12605), as in step 1 of reaction sequence 1.
9) D-Fructose 6-phosphate <=> alpha-D-Glucose 6-phosphate. alpha-D-Glucose 6-phosphate <=> D-Fructose 6-phosphate (R13199, EC 5.3.1.9). Catalysed by glucose-6-phosphate isomerase: CVN68_13150.
10) alpha-D-Glucose 6-phosphate <=> beta-D-Glucose 6-phosphate (R02739, EC 5.3.1.9). Catalysed by glucose-6-phosphate isomerase: CVN68_13150.

## Reaction sequence 6 (genes listed for only part of it)
1) Acetyl-CoA <=> Pyruvate. 2 Reduced ferredoxin + Acetyl-CoA + CO2 + 2 H+ <=> 2 Oxidized ferredoxin + Pyruvate + CoA (R01196, EC 1.2.7.11). Catalysed by 2-oxoglutarate/2-oxoacid ferredoxin oxidoreductase subunit alpha: CVN68_04815; 2-oxoglutarate/2-oxoacid ferredoxin oxidoreductase subunit beta: CVN68_04820.
2) Pyruvate <=> Phosphoenolpyruvate. Reaction R00199 or R00206. No gene is listed for this step.
3) Phosphoenolpyruvate <=> Oxaloacetate. Reaction R00345 (CVN68_12675), as in step 1 of reaction sequence 3.
4) Oxaloacetate <=> (S)-Malate. Reaction R00342 (mdh), as in step 2 of reaction sequence 3.
5) (S)-Malate <=> Fumarate. (S)-Malate <=> Fumarate + H2O (R01082, EC 4.2.1.2). Catalysed by fumarate hydratase, class II: fumC (CVN68_18475).
6) Fumarate <=> Succinate. Quinone + Succinate <=> Hydroquinone + Fumarate (R02164, EC 1.3.5.1). Catalysed by succinate dehydrogenase flavoprotein subunit: CVN68_18155; succinate dehydrogenase iron-sulfur subunit: CVN68_18125; succinate dehydrogenase cytochrome b subunit: sdhC (CVN68_18165); succinate dehydrogenase membrane anchor subunit: sdhD (CVN68_18160).
7) Succinate <=> Succinyl-CoA. ATP + Succinate + CoA <=> ADP + Orthophosphate + Succinyl-CoA (R00405, EC 6.2.1.5). Catalysed by succinyl-CoA synthetase alpha subunit: CVN68_18085; succinyl-CoA synthetase beta subunit: CVN68_14900.
8) Succinyl-CoA <=> 2-Oxoglutarate. 2 Reduced ferredoxin + Succinyl-CoA + CO2 + 2 H+ <=> 2 Oxidized ferredoxin + 2-Oxoglutarate + CoA (R01197, EC 1.2.7.11, 1.2.7.3). Catalysed by 2-oxoglutarate/2-oxoacid ferredoxin oxidoreductase subunit alpha: CVN68_04815; 2-oxoglutarate/2-oxoacid ferredoxin oxidoreductase subunit beta: CVN68_04820.
9) 2-Oxoglutarate <=> Isocitrate. Isocitrate + NADP+ <=> 2-Oxoglutarate + CO2 + NADPH + H+ (R00267, EC 1.1.1.42). Catalysed by isocitrate dehydrogenase: CVN68_05380.
10) Isocitrate <=> cis-Aconitate. Isocitrate <=> cis-Aconitate + H2O (R01900, EC 4.2.1.3). Catalysed by aconitate hydratase A / 2-methylisocitrate dehydratase: acnA (CVN68_19640).
11) cis-Aconitate <=> Citrate. Citrate <=> cis-Aconitate + H2O (R01325, EC 4.2.1.3). Catalysed by aconitate hydratase A / 2-methylisocitrate dehydratase: acnA.
12) Citrate <=> (3S)-Citryl-CoA. Reaction R01322. No gene is listed for this step.
13) (3S)-Citryl-CoA <=> Oxaloacetate + Acetyl-CoA. Reaction R00354. No gene is listed for this step.

## Reaction sequence 7 (genes listed for only part of it)
1) p-Xylene <=> 4-Methylbenzyl alcohol. Reaction R05288. No gene is listed for this step.
2) 4-Methylbenzyl alcohol <=> p-Tolualdehyde. 4-Methylbenzyl alcohol + NAD+ <=> p-Tolualdehyde + NADH + H+ (R05282, EC 1.1.1.90). Catalysed by aryl-alcohol dehydrogenase: CVN68_02145.
3) p-Tolualdehyde <=> Toluate. p-Tolualdehyde + NADP+ + H2O <=> Toluate + NADPH + H+ (R05289, EC 1.2.1.28). Catalysed by benzaldehyde dehydrogenase (NAD): CVN68_17215.
4) New starting compound: o-Xylene <=> 2-Methylbenzyl alcohol. Reaction R05442. No gene is listed for this step.
5) 2-Methylbenzyl alcohol <=> 2-Methylbenzaldehyde. 2-Methylbenzyl alcohol + NAD+ <=> 2-Methylbenzaldehyde + NADH + H+ (R05348, EC 1.1.1.90). Catalysed by aryl-alcohol dehydrogenase: CVN68_02145.
6) 2-Methylbenzaldehyde <=> o-Toluate. 2-Methylbenzaldehyde + NADP+ + H2O <=> o-Toluate + NADPH + H+ (R05663, EC 1.2.1.28). Catalysed by benzaldehyde dehydrogenase (NAD): CVN68_17215.
7) New starting compound: m-Xylene <=> 3-Methylbenzyl alcohol. Reaction R05443. No gene is listed for this step.
8) 3-Methylbenzyl alcohol <=> 3-Methylbenzaldehyde. 3-Methylbenzyl alcohol + NAD+ <=> 3-Methylbenzaldehyde + NADH + H+ (R05347, EC 1.1.1.90). Catalysed by aryl-alcohol dehydrogenase: CVN68_02145.
9) 3-Methylbenzaldehyde <=> m-Methylbenzoate. 3-Methylbenzaldehyde + NADP+ + H2O <=> m-Methylbenzoate + NADPH + H+ (R05664, EC 1.2.1.28). Catalysed by benzaldehyde dehydrogenase (NAD): CVN68_17215.

## Reaction sequence 8
1) Sulfate <=> Adenylyl sulfate. ATP + Sulfate <=> Diphosphate + Adenylyl sulfate (R00529, EC 2.7.7.4). Catalysed by bifunctional enzyme CysN/CysC: CVN68_21770; sulfate adenylyltransferase subunit 2: CVN68_21775.
2) Adenylyl sulfate <=> 3'-Phosphoadenylyl sulfate. ATP + Adenylyl sulfate <=> ADP + 3'-Phosphoadenylyl sulfate (R00509, EC 2.7.1.25). Catalysed by bifunctional enzyme CysN/CysC: CVN68_21770.
3) 3'-Phosphoadenylyl sulfate <=> Sulfite. Thioredoxin + 3'-Phosphoadenylyl sulfate <=> Thioredoxin disulfide + Sulfite + Adenosine 3',5'-bisphosphate (R02021, EC 1.8.4.8). Catalysed by phosphoadenosine phosphosulfate reductase: CVN68_06810.
4) Sulfite <=> Hydrogen sulfide. Hydrogen sulfide + 3 NADP+ + 3 H2O <=> Sulfite + 3 NADPH + 3 H+ (R00858, EC 1.8.1.2). Catalysed by sulfite reductase (NADPH) hemoprotein beta-component: CVN68_06800.

## Reaction sequence 9 (genes listed for only part of it)
1) D-Galacturonate <=> D-Tagaturonate (R01983, EC 5.3.1.12). Catalysed by glucuronate isomerase: CVN68_00430, CVN68_16945.
2) D-Tagaturonate <=> D-Altronate. Reaction R02555. No gene is listed for this step.
3) D-Altronate <=> 2-Dehydro-3-deoxy-D-gluconate. D-Altronate <=> 2-Dehydro-3-deoxy-D-gluconate + H2O (R01540, EC 4.2.1.7). Catalysed by altronate hydrolase: CVN68_00405; altronate dehydratase small subunit: CVN68_16930; altronate dehydratase large subunit: CVN68_16935.
4) 2-Dehydro-3-deoxy-D-gluconate <=> 2-Dehydro-3-deoxy-6-phospho-D-gluconate. ATP + 2-Dehydro-3-deoxy-D-gluconate <=> ADP + 2-Dehydro-3-deoxy-6-phospho-D-gluconate (R01541, EC 2.7.1.45). Catalysed by 2-dehydro-3-deoxygluconokinase: CVN68_00445.
5) 2-Dehydro-3-deoxy-6-phospho-D-gluconate <=> Pyruvate + D-Glyceraldehyde 3-phosphate. Reaction R05605 (CVN68_05585), as in step 4 of reaction sequence 2.

## Reaction sequence 10
1) Nitrate <=> Nitrite. Nitrite + Acceptor + H2O <=> Nitrate + Reduced acceptor (R00798, EC 1.7.99.-). Catalysed by assimilatory nitrate reductase catalytic subunit: CVN68_06535.
2) Nitrite <=> Ammonia. Ammonia + 3 NAD+ + 2 H2O <=> Nitrite + 3 NADH + 3 H+ (R00787, EC 1.7.1.4). Catalysed by nitrite reductase [NAD(P)H] small subunit: nirD (CVN68_06540). Alternatively: Ammonia + 3 NADP+ + 2 H2O <=> Nitrite + 3 NADPH + 3 H+ (R00789, EC 1.7.1.4). Catalysed by nitrite reductase [NAD(P)H] small subunit: nirD.

## Reaction sequence 11 (genes listed for only part of it)
1) Toluene <=> Benzyl alcohol. Reaction R02550. No gene is listed for this step.
2) Benzyl alcohol <=> Benzaldehyde. Benzyl alcohol + NAD+ <=> Benzaldehyde + NADH + H+ (R01763, EC 1.1.1.90). Catalysed by aryl-alcohol dehydrogenase: CVN68_02145.
3) Benzaldehyde <=> Benzoate. Benzaldehyde + NAD+ + H2O <=> Benzoate + NADH + H+ (R01419, EC 1.2.1.28). Catalysed by benzaldehyde dehydrogenase (NAD): CVN68_17215.

## Reaction sequence 12 (genes listed for only part of it)
1) S,S-Dimethyl-beta-propiothetin <=> 3-(Methylthio)propanoate. Reaction R10333. No gene is listed for this step.
2) 3-(Methylthio)propanoate <=> 3-(Methylthio)propanoyl-CoA. ATP + 3-(Methylthio)propanoate + CoA <=> AMP + Diphosphate + 3-(Methylthio)propanoyl-CoA (R10820, EC 6.2.1.44). Catalysed by 3-(methylthio)propionyl---CoA ligase: CVN68_00485.
3) 3-(Methylthio)propanoyl-CoA <=> 3-(Methylthio)acryloyl-CoA. 3-(Methylthio)propanoyl-CoA + Acceptor <=> 3-(Methylthio)acryloyl-CoA + Reduced acceptor (R11130, EC 1.3.99.41). Catalysed by 3-(methylsulfanyl)propanoyl-CoA dehydrogenase: CVN68_04545, CVN68_16825.
4) 3-(Methylthio)acryloyl-CoA <=> Methanethiol + Acetaldehyde. Reaction R10936. No gene is listed for this step.

## Further reactions
Acetyl-CoA <=> Malonyl-CoA. ATP + Acetyl-CoA + HCO3- <=> ADP + Orthophosphate + Malonyl-CoA (R00742, EC 6.4.1.2). Catalysed by acetyl-CoA carboxylase, biotin carboxylase subunit: accC (CVN68_20935); acetyl-CoA carboxylase carboxyl transferase subunit alpha: CVN68_00680; acetyl-CoA carboxylase carboxyl transferase subunit beta: CVN68_05070; acetyl-CoA carboxylase biotin carboxyl carrier protein: accB (CVN68_20940).
3-Hydroxypropionyl-CoA <=> Propenoyl-CoA. 3-Hydroxypropionyl-CoA <=> Propenoyl-CoA + H2O (R03045, EC 4.2.1.17). Catalysed by enoyl-CoA hydratase: CVN68_20570.
Propanoyl-CoA <=> (S)-Methylmalonyl-CoA. ATP + Propanoyl-CoA + HCO3- <=> ADP + Orthophosphate + (S)-Methylmalonyl-CoA (R01859, EC 6.4.1.3). Catalysed by propionyl-CoA carboxylase beta subunit: CVN68_02355.
(S)-Methylmalonyl-CoA <=> (R)-Methylmalonyl-CoA. (R)-Methylmalonyl-CoA <=> (S)-Methylmalonyl-CoA (R02765, EC 5.1.99.1). Catalysed by methylmalonyl-CoA/ethylmalonyl-CoA epimerase: mce (CVN68_02365).
(R)-Methylmalonyl-CoA <=> Succinyl-CoA (R00833, EC 5.4.99.2). Catalysed by methylmalonyl-CoA mutase: CVN68_02375.
Crotonoyl-CoA <=> (S)-3-Hydroxybutanoyl-CoA. (S)-3-Hydroxybutanoyl-CoA <=> Crotonoyl-CoA + H2O (R03026, EC 4.2.1.17). Catalysed by enoyl-CoA hydratase: CVN68_20570.
(S)-3-Hydroxybutanoyl-CoA <=> Acetoacetyl-CoA. (S)-3-Hydroxybutanoyl-CoA + NAD+ <=> Acetoacetyl-CoA + NADH + H+ (R01975, EC 1.1.1.35). Catalysed by 3-hydroxyacyl-CoA dehydrogenase: CVN68_04200.
Acetoacetyl-CoA <=> Acetyl-CoA. 2 Acetyl-CoA <=> CoA + Acetoacetyl-CoA (R00238, EC 2.3.1.16, 2.3.1.9). Catalysed by acetyl-CoA C-acetyltransferase: CVN68_02625, CVN68_06715, CVN68_09470, CVN68_11055, CVN68_15285; acetyl-CoA acyltransferase: CVN68_09470, CVN68_15285, CVN68_11210.
2-Hydroxy-2,4-pentadienoate <=> 4-Hydroxy-2-oxopentanoate. 2-Hydroxy-2,4-pentadienoate + H2O <=> 4-Hydroxy-2-oxopentanoate (R02601, EC 4.2.1.80). Catalysed by 2-keto-4-pentenoate hydratase: CVN68_00410.
Acetoacetyl-CoA <=> (R)-3-Hydroxybutanoyl-CoA. (R)-3-Hydroxybutanoyl-CoA + NADP+ <=> Acetoacetyl-CoA + NADPH + H+ (R01977, EC 1.1.1.36). Catalysed by acetoacetyl-CoA reductase: CVN68_18370.
(2S)-Ethylmalonyl-CoA <=> (2R)-Ethylmalonyl-CoA (R09979, EC 5.1.99.1). Catalysed by methylmalonyl-CoA/ethylmalonyl-CoA epimerase: mce.
L-Malyl-CoA <=> (S)-Malate. L-Malyl-CoA + H2O <=> (S)-Malate + CoA (R10612, EC 3.1.2.30). Catalysed by (3S)-malyl-CoA thioesterase: CVN68_04030.
Oxaloacetate + Acetyl-CoA <=> Citrate. Citrate + CoA <=> Acetyl-CoA + H2O + Oxaloacetate (R00351, EC 2.3.3.1). Catalysed by citrate synthase: gltA (CVN68_06380).
Isocitrate <=> Oxalosuccinate. Isocitrate + NADP+ <=> Oxalosuccinate + NADPH + H+ (R01899, EC 1.1.1.42). Catalysed by isocitrate dehydrogenase: CVN68_05380.
Oxalosuccinate <=> 2-Oxoglutarate. Oxalosuccinate <=> 2-Oxoglutarate + CO2 (R00268, EC 1.1.1.42). Catalysed by isocitrate dehydrogenase: CVN68_05380.
2-Oxoglutarate <=> L-Glutamate. L-Glutamate + NADP+ + H2O <=> 2-Oxoglutarate + Ammonia + NADPH + H+ (R00248, EC 1.4.1.13). Catalysed by glutamate synthase (NADPH) large chain: CVN68_14350; glutamate synthase (NADPH) small chain: CVN68_14335.
5-Oxopentanoate <=> Glutarate. 5-Oxopentanoate + NAD+ + H2O <=> Glutarate + NADH + H+ (R02401, EC 1.2.1.20). Catalysed by succinate-semialdehyde dehydrogenase / glutarate-semialdehyde dehydrogenase: CVN68_16265, CVN68_17475.
Glutarate <=> Glutaryl-CoA. Glutarate + Succinyl-CoA <=> Glutaryl-CoA + Succinate (R13035, EC 2.8.3.-). Catalysed by glutaryl-CoA transferase: CVN68_15410.
Glutaryl-CoA <=> Crotonoyl-CoA. Glutaryl-CoA + Electron-transferring flavoprotein <=> Crotonoyl-CoA + Reduced electron-transferring flavoprotein + CO2 (R02488, EC 1.3.8.6). Catalysed by glutaryl-CoA dehydrogenase: CVN68_15400.
L-Lysine <=> D-Lysine (R00460, EC 5.1.1.10). Catalysed by amino-acid racemase: CVN68_06335.
Delta1-Piperideine-2-carboxylate <=> L-Pipecolate. L-Pipecolate + NADP+ <=> Delta1-Piperideine-2-carboxylate + NADPH + H+ (R02203, EC 1.5.1.21). Catalysed by delta1-piperideine-2-carboxylate reductase: CVN68_06035.
Glycine <=> L-Serine. 5,10-Methylenetetrahydrofolate + Glycine + H2O <=> Tetrahydrofolate + L-Serine (R00945, EC 2.1.2.1). Catalysed by glycine hydroxymethyltransferase: glyA (CVN68_15525).
Hydroxypyruvate <=> D-Glycerate. D-Glycerate + NAD+ <=> Hydroxypyruvate + NADH + H+ (R01388, EC 1.1.1.26). Catalysed by glyoxylate reductase: CVN68_06730.
2-Phospho-D-glycerate <=> Phosphoenolpyruvate. 2-Phospho-D-glycerate <=> Phosphoenolpyruvate + H2O (R00658, EC 4.2.1.11). Catalysed by enolase 1/2/3: CVN68_05220.
trans-Cinnamate <=> cis-3-(3-Carboxyethenyl)-3,5-cyclohexadiene-1,2-diol. trans-Cinnamate + Oxygen + NADH + H+ <=> cis-3-(3-Carboxyethenyl)-3,5-cyclohexadiene-1,2-diol + NAD+ (R06783, EC 1.14.12.19). Catalysed by 3-phenylpropionate/trans-cinnamate dioxygenase ferredoxin reductase component: CVN68_15630.
2-(1,2-Epoxy-1,2-dihydrophenyl)acetyl-CoA <=> 2-Oxepin-2(3H)-ylideneacetyl-CoA (R09837, EC 5.3.3.18). Catalysed by 2-(1,2-epoxy-1,2-dihydrophenyl)acetyl-CoA isomerase: CVN68_02370.
3-Oxo-5,6-dehydrosuberyl-CoA <=> 5-Carboxy-2-pentenoyl-CoA. 3-Oxo-5,6-dehydrosuberyl-CoA + CoA <=> 5-Carboxy-2-pentenoyl-CoA + Acetyl-CoA (R09839, EC 2.3.1.223). Catalysed by 2-(1,2-epoxy-1,2-dihydrophenyl)acetyl-CoA isomerase: CVN68_02370.
5-Carboxy-2-pentenoyl-CoA <=> (3S)-3-Hydroxyadipyl-CoA. 5-Carboxy-2-pentenoyl-CoA + H2O <=> (3S)-3-Hydroxyadipyl-CoA (R06942, EC 4.2.1.17). Catalysed by enoyl-CoA hydratase: CVN68_20570.
(3S)-3-Hydroxyadipyl-CoA <=> 3-Oxoadipyl-CoA. (3S)-3-Hydroxyadipyl-CoA + NAD+ <=> 3-Oxoadipyl-CoA + NADH + H+ (R06941, EC 1.1.1.157). Catalysed by 3-hydroxybutyryl-CoA dehydrogenase: CVN68_15800.
3-Oxoadipyl-CoA <=> Succinyl-CoA. Succinyl-CoA + Acetyl-CoA <=> CoA + 3-Oxoadipyl-CoA (R00829, EC 2.3.1.16). Catalysed by acetyl-CoA acyltransferase: CVN68_09470, CVN68_15285, CVN68_11210.
Acetate <=> Acetyl-CoA. ATP + Acetate + CoA <=> AMP + Diphosphate + Acetyl-CoA (R00235, EC 6.2.1.1). Catalysed by acetyl-CoA synthetase: acs (CVN68_18250).
10-Formyltetrahydrofolate <=> 5,10-Methenyltetrahydrofolate. 5,10-Methenyltetrahydrofolate + H2O <=> 10-Formyltetrahydrofolate + H+ (R01655, EC 3.5.4.9). Catalysed by methylenetetrahydrofolate dehydrogenase (NADP+) / methenyltetrahydrofolate cyclohydrolase: CVN68_15770, CVN68_17395.
5,10-Methenyltetrahydrofolate <=> 5,10-Methylenetetrahydrofolate. 5,10-Methylenetetrahydrofolate + NADP+ <=> 5,10-Methenyltetrahydrofolate + NADPH (R01220, EC 1.5.1.5). Catalysed by methylenetetrahydrofolate dehydrogenase (NADP+) / methenyltetrahydrofolate cyclohydrolase: CVN68_15770, CVN68_17395.
5,10-Methylenetetrahydrofolate <=> 5-Methyltetrahydrofolate. 5-Methyltetrahydrofolate + NAD+ <=> 5,10-Methylenetetrahydrofolate + NADH + H+ (R07168, EC 1.5.1.54). Catalysed by methylenetetrahydrofolate reductase (NADH): metF (CVN68_11105), CVN68_17310.
(2R)-3-Sulfolactate <=> 3-Sulfopyruvate. (2R)-3-Sulfolactate + NAD+ <=> 3-Sulfopyruvate + NADH + H+ (R07136, EC 1.1.1.37). Catalysed by malate dehydrogenase: mdh.
L-Aspartate <=> 4-Phospho-L-aspartate. ATP + L-Aspartate <=> ADP + 4-Phospho-L-aspartate (R00480, EC 2.7.2.4). Catalysed by aspartate kinase: CVN68_12910.
4-Phospho-L-aspartate <=> L-Aspartate 4-semialdehyde. L-Aspartate 4-semialdehyde + Orthophosphate + NADP+ <=> 4-Phospho-L-aspartate + NADPH + H+ (R02291, EC 1.2.1.11). Catalysed by aspartate-semialdehyde dehydrogenase: CVN68_01560.
2-Hydroxy-5-carboxymethylmuconate semialdehyde <=> 5-Carboxymethyl-2-hydroxymuconate. 2-Hydroxy-5-carboxymethylmuconate semialdehyde + NAD+ + H2O <=> 5-Carboxymethyl-2-hydroxymuconate + NADH + H+ (R04418, EC 1.1.1.312). Catalysed by 2-hydroxy-4-carboxymuconate semialdehyde hemiacetal dehydrogenase: CVN68_17235.
3-Oxopropanoate <=> Acetyl-CoA. 3-Oxopropanoate + CoA + NAD+ <=> Acetyl-CoA + CO2 + NADH + H+ (R00705, EC 1.2.1.18, 1.2.1.27). Catalysed by malonate-semialdehyde dehydrogenase (acetylating) / methylmalonate-semialdehyde dehydrogenase: mmsA (CVN68_20590).
3-Oxopropanoate <=> Acetyl-CoA. 3-Oxopropanoate + CoA + NADP+ <=> Acetyl-CoA + CO2 + NADPH + H+ (R00706, EC 1.2.1.18). Catalysed by malonate-semialdehyde dehydrogenase (acetylating) / methylmalonate-semialdehyde dehydrogenase: mmsA.
D-Fructose 6-phosphate <=> D-Fructose 1,6-bisphosphate. ATP + D-Fructose 6-phosphate <=> ADP + D-Fructose 1,6-bisphosphate (R00756, EC 2.7.1.11). Catalysed by 6-phosphofructokinase 2: CVN68_09160.
Oxaloacetate <=> Phosphoenolpyruvate. ATP + Oxaloacetate <=> ADP + Phosphoenolpyruvate + CO2 (R00341, EC 4.1.1.49). Catalysed by phosphoenolpyruvate carboxykinase (ATP): CVN68_03995.
(S)-Malate <=> Pyruvate + CO2. (S)-Malate + NADP+ <=> Pyruvate + CO2 + NADPH + H+ (R00216, EC 1.1.1.40). Catalysed by malate dehydrogenase (oxaloacetate-decarboxylating)(NADP+): CVN68_19540.
Nitrite <=> Nitric oxide. Nitric oxide + H2O + Ferricytochrome c <=> Nitrite + Ferrocytochrome c + H+ (R00783, EC 1.7.2.1). Catalysed by nitrite reductase (NO-forming): nirK (CVN68_17600).
Nitrite <=> Nitric oxide. Nitric oxide + H2O + Oxidized azurin <=> Nitrite + Reduced azurin + H+ (R00785, EC 1.7.2.1). Catalysed by nitrite reductase (NO-forming): nirK.
(Z)-But-2-ene-1,2,3-tricarboxylate <=> (2S,3R)-3-Hydroxybutane-1,2,3-tricarboxylate. (2S,3R)-3-Hydroxybutane-1,2,3-tricarboxylate <=> (Z)-But-2-ene-1,2,3-tricarboxylate + H2O (R04425, EC 4.2.1.99). Catalysed by aconitate hydratase A / 2-methylisocitrate dehydratase: acnA.
Nitric oxide <=> Nitrous oxide. 2 Nitric oxide + 2 Ferrocytochrome c + 2 H+ <=> Nitrous oxide + 2 Ferricytochrome c + H2O (R00294, EC 1.7.2.5). Catalysed by nitric oxide reductase subunit B: CVN68_17560.
Acetaldehyde <=> Acetate. Acetaldehyde + NAD+ + H2O <=> Acetate + NADH + H+ (R00710, EC 1.2.1.3). Catalysed by aldehyde dehydrogenase (NAD+): CVN68_10120, CVN68_17340.
Acetate <=> Acetyl-CoA. ATP + Acetate + CoA <=> ADP + Acetyl-CoA + Orthophosphate (R00229, EC 6.2.1.13). Catalysed by acetate---CoA ligase (ADP-forming): CVN68_17205, CVN68_17335.
Glycolate <=> Glyoxylate. Glycolate + NAD+ <=> Glyoxylate + NADH + H+ (R00717, EC 1.1.1.26). Catalysed by glyoxylate reductase: CVN68_06730.
Succinate <=> Succinyl-CoA. Succinyl-CoA + Acetate <=> Acetyl-CoA + Succinate (R10343, EC 2.8.3.18). Catalysed by succinyl-CoA:acetate CoA-transferase: CVN68_17670.
Fumarate + Acetoacetate <=> 4-Fumarylacetoacetate. Acetoacetate + Fumarate <=> 4-Fumarylacetoacetate + H2O (R01364, EC 3.7.1.2). Catalysed by fumarylacetoacetate (FAA) hydrolase: CVN68_11415.
(S)-Malate <=> Glyoxylate. (S)-Malate + CoA <=> Acetyl-CoA + H2O + Glyoxylate (R00472, EC 2.3.3.9). Catalysed by malate synthase: CVN68_06685.
Pyruvate <=> Phosphoenolpyruvate. ATP + Pyruvate <=> ADP + Phosphoenolpyruvate (R00200, EC 2.7.1.40). Catalysed by pyruvate kinase: pyk (CVN68_18795).
Pyruvate <=> Acetyl-CoA. Pyruvate + CoA + NAD+ <=> Acetyl-CoA + CO2 + NADH + H+ (R00209, EC 1.2.1.104). Catalysed by pyruvate dehydrogenase E1 component subunit alpha: pdhA (CVN68_05205); pyruvate dehydrogenase E1 component subunit beta: CVN68_05200; dihydrolipoyl dehydrogenase: lpdA (CVN68_09965), lpdA (CVN68_18065); pyruvate dehydrogenase E2 component (dihydrolipoyllysine-residue acetyltransferase): CVN68_09945.
Succinate semialdehyde <=> Succinate. Succinate semialdehyde + NAD+ + H2O <=> Succinate + NADH + H+ (R00713, EC 1.2.1.16). Catalysed by succinate-semialdehyde dehydrogenase / glutarate-semialdehyde dehydrogenase: CVN68_16265, CVN68_17475.
Succinate semialdehyde <=> Succinate. Succinate semialdehyde + NADP+ + H2O <=> Succinate + NADPH + H+ (R00714, EC 1.2.1.16, 1.2.1.79). Catalysed by succinate-semialdehyde dehydrogenase / glutarate-semialdehyde dehydrogenase: CVN68_16265, CVN68_17475.
(S)-3-Hydroxybutanoyl-CoA <=> Acetoacetyl-CoA. (S)-3-Hydroxybutanoyl-CoA + NADP+ <=> Acetoacetyl-CoA + NADPH + H+ (R01976, EC 1.1.1.157). Catalysed by 3-hydroxybutyryl-CoA dehydrogenase: CVN68_15800.
Adipyl-CoA <=> 5-Carboxy-2-pentenoyl-CoA. Adipyl-CoA + FAD <=> 5-Carboxy-2-pentenoyl-CoA + FADH2 (R06943, EC 1.3.99.-). Catalysed by acyl-CoA dehydrogenase: CVN68_19565.
L-Glutamate <=> L-Glutamine. 2 L-Glutamate + NADP+ <=> L-Glutamine + 2-Oxoglutarate + NADPH + H+ (R00114, EC 1.4.1.13). Catalysed by glutamate synthase (NADPH) large chain: CVN68_14350; glutamate synthase (NADPH) small chain: CVN68_14335.
L-Glutamate <=> 2-Oxoglutarate. L-Glutamate + NAD+ + H2O <=> 2-Oxoglutarate + Ammonia + NADH + H+ (R00243, EC 1.4.1.2). Catalysed by glutamate dehydrogenase: CVN68_11495.
2-Oxoglutarate <=> Succinyl-CoA. 2-Oxoglutarate + CoA + NAD+ <=> Succinyl-CoA + CO2 + NADH + H+ (R08549, EC 1.2.1.105). Catalysed by 2-oxoglutarate dehydrogenase E1 component: sucA (CVN68_18080); dihydrolipoyl dehydrogenase: lpdA; 2-oxoglutarate dehydrogenase E2 component (dihydrolipoamide succinyltransferase): CVN68_18075.
L-Glutamate <=> L-Glutamyl-tRNA(Glu). tRNA(Glu) + L-Glutamate + ATP <=> L-Glutamyl-tRNA(Glu) + Diphosphate + AMP (R05578, EC 6.1.1.17). Catalysed by glutamyl-tRNA synthetase: CVN68_06375, CVN68_14735.
5-Aminolevulinate <=> Porphobilinogen. 2 5-Aminolevulinate <=> Porphobilinogen + 2 H2O (R00036, EC 4.2.1.24). Catalysed by porphobilinogen synthase: CVN68_04740.
Porphobilinogen <=> Hydroxymethylbilane. 4 Porphobilinogen + H2O <=> Hydroxymethylbilane + 4 Ammonia (R00084, EC 2.5.1.61). Catalysed by hydroxymethylbilane synthase: CVN68_15385.
Hydroxymethylbilane <=> Uroporphyrinogen III. Hydroxymethylbilane <=> Uroporphyrinogen III + H2O (R03165, EC 4.2.1.75). Catalysed by uroporphyrinogen-III synthase: CVN68_15390.
Uroporphyrinogen III <=> Precorrin 2. 2 S-Adenosyl-L-methionine + Uroporphyrinogen III <=> 2 S-Adenosyl-L-homocysteine + Precorrin 2 (R03194, EC 2.1.1.107). Catalysed by uroporphyrin-III C-methyltransferase / precorrin-2 dehydrogenase / sirohydrochlorin ferrochelatase: CVN68_13890; uroporphyrin-III C-methyltransferase: cobA (CVN68_06530), cobA (CVN68_06790).
Precorrin 2 <=> Sirohydrochlorin. Precorrin 2 + NAD+ <=> Sirohydrochlorin + NADH + H+ (R03947, EC 1.3.1.76). Catalysed by uroporphyrin-III C-methyltransferase / precorrin-2 dehydrogenase / sirohydrochlorin ferrochelatase: CVN68_13890.
Isocitrate <=> Glyoxylate. Isocitrate <=> Succinate + Glyoxylate (R00479, EC 4.1.3.1). Catalysed by isocitrate/methylisocitrate lyase: CVN68_19575.
3-Phospho-D-glycerate <=> 3-Phosphonooxypyruvate. 3-Phospho-D-glycerate + NAD+ <=> 3-Phosphonooxypyruvate + NADH + H+ (R01513, EC 1.1.1.95). Catalysed by D-3-phosphoglycerate dehydrogenase / 2-oxoglutarate reductase: CVN68_13400.

The pathway described above: Microbial metabolism in diverse environments - Sphingomonas psychrotolerans
KEGG pathway sphc01120
Class: Pathway map
